One subsystem of iGC535_HCO3High (abzuniga22/gem3), a genome-scale metabolic model of Nitrosomonas europaea: 4 reactions.

Boundary reactions, cytosol, leaves the system: Succinate; S-Adenosyl-4-methylthio-2-oxobutanoate; 5'-Deoxyadenosine; P-Cresol.

Subsystem: Intracellular demand